SRR9206366.asm1 (Gibbons-Lab/2021_microbiome_course_data): Lipids
Organism: an organism or community that the file does not name
5 reactions and 6 genes.
The model file names no subsystems; reactions are grouped by the subsystem or pathway that their identifiers have in BiGG, VMH, KEGG or MetaCyc, so a group may be only a fragment of its pathway.

reaction | equation | compartment | EC | gene rule | PMID
ACACT5r_1: Acetyl CoA C acyltransferase  decanoyl CoA | Acetyl-CoA + Decanoyl CoA ⇌ 3-Oxododecanoyl-CoA + Coenzyme A | cytosol | 2.3.1.16 | - | -
ACOAD20: Acyl CoA dehydrogenase  2 methylbutnoyl CoA | 2 2-Methylbutanoyl-CoA + O2 → 2 Trans-2-Methylbut-2-enoyl-CoA + 2 H2O | cytosol | 1.3.99.2 | k141_27_154 | -
ACOAD4_1: Acyl CoA dehydrogenase  decanoyl CoA | Decanoyl CoA + Nicotinamide adenine dinucleotide ⇌ Trans-Dec-2-enoyl-CoA + H+ + Nicotinamide adenine dinucleotide - reduced | cytosol | 1.3.99.3 | k141_27_154 | -
ACOAD7: Acyl-CoA dehydrogenase (hexadecanoyl-CoA) | Nicotinamide adenine dinucleotide + Palmitoyl-CoA (n-C16:0CoA) ⇌ H+ + Trans-Hexadec-2-enoyl-CoA + Nicotinamide adenine dinucleotide - reduced | cytosol | - | k141_27_154 | -
KAS2: B-ketoacyl synthetase (n-C14:0) | Acetyl-CoA + 17 H+ + 6 Malonyl CoA + 12 Nicotinamide adenine dinucleotide phosphate - reduced → 6 CO2 + 7 Coenzyme A + 5 H2O + 12 Nicotinamide adenine dinucleotide phosphate + Tetradecanoate (n-C14:0) | cytosol | 2.3.1.41 | (k141_10_8 and k141_38_16 and k141_43_2 and k141_54_57) or (k141_10_8 and k141_38_16 and k141_43_2 and k141_50_402 and k141_54_57) | -